Generated by homology with MetaCyc database (JunGeng/Microbiota-D3): tRNA-uridine 2-thiolation (bacteria)
Organism: Streptococcus parasanguinis ATCC 15912
3 reactions and 4 genes.

reaction | equation | compartment | EC | gene rule | PMID
RXN0-308: cysteine desulfurase;L-cysteine:[protein cysteine] sulfurtransferase | L-cysteine + -Cys- -> L-alanine + C15812 | system | - | HMPREF0833_RS02285 or HMPREF0833_RS03550 | -
RXN0-2023: tRNA-specific 2-thiouridylase | ATP + A(H2) + TusE-S-sulfanylcysteine + a tRNA uridine34 -> AMP + an oxidized electron carrier + diphosphate + H+ + TusE-L-cysteine + a 2-thiouridine in tRNA | system | 2.8.1.13 | mnmA | -
RXN-18710: 5-carboxymethylaminomethyluridine-tRNA synthase | an oxidized electron carrier + glycine + GTP + (-)CH2H4folate + H2O + a 2-thiouridine in tRNA -> DIHYDROFOLATE-GLU-N + A(H2) + GDP + 2 H+ + phosphate + a 5-carboxymethylaminomethyl-2-thiouridine34 in tRNA | system | - | mnmG | -